Glycerophospholipid metabolism in Kurthia massiliensis JC30T
Subsystem of EMBL GEMs Kurthia massiliensis JC30T, a genome-scale metabolic model of Kurthia massiliensis JC30T. It holds 42 reactions and 10 genes.
The model file names no subsystems; reactions are grouped by the subsystem or pathway that their identifiers have in BiGG, VMH, KEGG or MetaCyc, so a group may be only a fragment of its pathway.

1. 2-acyl-glycerophospho-ethanolamine acyltransferase (n-C14:0) (2AGPEAT140)
   2-Acyl-sn-glycero-3-phosphoethanolamine (n-C14:0) + ATP + Tetradecanoate (n-C14:0) → AMP + Phosphatidylethanolamine (ditetradecanoyl, n-C14:0) + Diphosphate  (cytosol)

2. 2-acyl-glycerophospho-ethanolamine acyltransferase (n-C14:1) (2AGPEAT141)
   2-Acyl-sn-glycero-3-phosphoethanolamine (n-C14:1) + ATP + Tetradecenoate (n-C14:1) → AMP + Phosphatidylethanolamine (ditetradec-7-enoyl, n-C14:1) + Diphosphate  (cytosol)

3. 2-acyl-glycerophospho-ethanolamine acyltransferase (n-C16:0) (2AGPEAT160), EC 2.3.1.40
   2-Acyl-sn-glycero-3-phosphoethanolamine (n-C16:0) + ATP + Hexadecanoate (n-C16:0) → AMP + Phosphatidylethanolamine (dihexadecanoyl, n-C16:0) + Diphosphate  (cytosol)

4. 2-acyl-glycerophospho-ethanolamine acyltransferase (n-C16:1) (2AGPEAT161)
   2-Acyl-sn-glycero-3-phosphoethanolamine (n-C16:1) + ATP + Hexadecenoate (n-C16:1) → AMP + Phosphatidylethanolamine (dihexadec-9enoyl, n-C16:1) + Diphosphate  (cytosol)

5. 2-acyl-glycerophospho-ethanolamine acyltransferase (n-C18:0) (2AGPEAT180), EC 2.3.1.40
   2-Acyl-sn-glycero-3-phosphoethanolamine (n-C18:0) + ATP + Octadecanoate (n-C18:0) → AMP + Phosphatidylethanolamine (dioctadecanoyl, n-C18:0) + Diphosphate  (cytosol)

6. Lysophospholipase L2 (2-acylglycerophosphoethanolamine, n-C12:0) (LPLIPAL2E120)
   2-Acyl-sn-glycero-3-phosphoethanolamine (n-C12:0) + H2O → Dodecanoate (n-C12:0) + Sn-Glycero-3-phosphoethanolamine + H+  (cytosol)

7. Glycerophosphodiester phosphodiesterase (Glycerophosphoethanolamine) (GPDDA2), EC 3.1.4.46
   Sn-Glycero-3-phosphoethanolamine + H2O → Ethanolamine + Glycerol 3-phosphate + H+  (cytosol)
   Genes: WP_010286608.1 or WP_010287816.1 or WP_010290196.1

8. Glycerol-3-phosphate acyltransferase (C12:0) (G3PAT120), EC 2.3.1.15
   Dodecanoyl-ACP (n-C12:0ACP) + Glycerol 3-phosphate → 1-dodecanoyl-sn-glycerol 3-phosphate + Acyl carrier protein  (cytosol)
   Genes: WP_010286476.1

9. 1-tetradecanoyl-sn-glycerol 3-phosphate O-acyltransferase (n-C12:0) (AGPAT120), EC 2.3.1.51
   1-dodecanoyl-sn-glycerol 3-phosphate + Dodecanoyl-ACP (n-C12:0ACP) → Acyl carrier protein + 1,2-didodecanoyl-sn-glycerol 3-phosphate  (cytosol)

10. CDP-diacylglycerol synthetase (n-C12:0) (DASYN120), EC 2.7.7.41
   CTP + H+ + 1,2-didodecanoyl-sn-glycerol 3-phosphate → CDP-1,2-didodecanoylglycerol + Diphosphate  (cytosol)
   Genes: WP_010288284.1

11. Phosphatidylserine syntase (n-C12:0) (PSSA120), EC 2.7.8.8
   CDP-1,2-didodecanoylglycerol + L-Serine → CMP + H+ + Phosphatidylserine (didodecanoyl, n-C12:0)  (cytosol)
   Genes: WP_010288022.1

12. Phosphatidylserine decarboxylase (n-C12:0) (PSD120), EC 4.1.1.65
   H+ + Phosphatidylserine (didodecanoyl, n-C12:0) → CO2 + Phosphatidylethanolamine (didodecanoyl, n-C12:0)  (cytosol)

13. Glycerol-3-phosphate acyltransferase (C14:0) (G3PAT140), EC 2.3.1.15
   Glycerol 3-phosphate + Myristoyl-ACP (n-C14:0ACP) → 1-tetradecanoyl-sn-glycerol 3-phosphate + Acyl carrier protein  (cytosol)
   Genes: WP_010286476.1

14. 1-tetradecanoyl-sn-glycerol 3-phosphate O-acyltransferase (n-C14:0) (AGPAT140), EC 2.3.1.51
   1-tetradecanoyl-sn-glycerol 3-phosphate + Myristoyl-ACP (n-C14:0ACP) → Acyl carrier protein + 1,2-ditetradecanoyl-sn-glycerol 3-phosphate  (cytosol)

15. Glycerol-3-phosphate acyltransferase (C16:0) (G3PAT160), EC 2.3.1.15
   Glycerol 3-phosphate + Palmitoyl-ACP (n-C16:0ACP) → 1-hexadecanoyl-sn-glycerol 3-phosphate + Acyl carrier protein  (cytosol)
   Genes: WP_010286476.1 or WP_010287590.1

16. 1-hexadecanoyl-sn-glycerol 3-phosphate O-acyltransferase (n-C16:0) (AGPAT160), EC 2.3.1.51
   1-hexadecanoyl-sn-glycerol 3-phosphate + Palmitoyl-ACP (n-C16:0ACP) → Acyl carrier protein + 1,2-dihexadecanoyl-sn-glycerol 3-phosphate  (cytosol)
   Genes: WP_010286132.1

17. Glycerol-3-phosphate acyltransferase (C16:1) (G3PAT161), EC 2.3.1.15
   Glycerol 3-phosphate + Cis-hexadec-9-enoyl-[acyl-carrier protein] (n-C16:1) → 1-hexadec-9-enoyl-sn-glycerol 3-phosphate + Acyl carrier protein  (cytosol)
   Genes: WP_010286476.1 or WP_010287590.1

18. 1-hexadec-7-enoyl-sn-glycerol 3-phosphate O-acyltransferase (n-C16:1) (AGPAT161), EC 2.3.1.51
   1-hexadec-9-enoyl-sn-glycerol 3-phosphate + Cis-hexadec-9-enoyl-[acyl-carrier protein] (n-C16:1) → Acyl carrier protein + 1,2-dihexadec-9-enoyl-sn-glycerol 3-phosphate  (cytosol)
   Genes: WP_010286132.1

19. Glycerol-3-phosphate acyltransferase (C18:0) (G3PAT180), EC 2.3.1.15
   Glycerol 3-phosphate + Octadecanoyl-ACP (n-C18:0ACP) → 1-octadecanoyl-sn-glycerol 3-phosphate + Acyl carrier protein  (cytosol)
   Genes: WP_010286476.1 or WP_010287590.1

20. 1-octadecanoyl-sn-glycerol 3-phosphate O-acyltransferase (n-C18:0) (AGPAT180), EC 2.3.1.51
   1-octadecanoyl-sn-glycerol 3-phosphate + Octadecanoyl-ACP (n-C18:0ACP) → Acyl carrier protein + 1,2-dioctadecanoyl-sn-glycerol 3-phosphate  (cytosol)
   Genes: WP_010286132.1

21. Glycerol-3-phosphate acyltransferase (C18:1) (G3PAT181), EC 2.3.1.15
   Glycerol 3-phosphate + Cis-octadec-11-enoyl-[acyl-carrier protein] (n-C18:1) → 1-octadec-11-enoyl-sn-glycerol 3-phosphate + Acyl carrier protein  (cytosol)
   Genes: WP_010286476.1 or WP_010287590.1

22. 1-octadec-7-enoyl-sn-glycerol 3-phosphate O-acyltransferase (n-C18:1) (AGPAT181), EC 2.3.1.51
   1-octadec-11-enoyl-sn-glycerol 3-phosphate + Cis-octadec-11-enoyl-[acyl-carrier protein] (n-C18:1) → Acyl carrier protein + 1,2-dioctadec-11-enoyl-sn-glycerol 3-phosphate  (cytosol)
   Genes: WP_010286132.1

23. Glycerol-3-phosphate dehydrogenase (NAD) (G3PD1), EC 1.1.1.94
   Glycerol 3-phosphate + Nicotinamide adenine dinucleotide ⇌ Dihydroxyacetone phosphate + H+ + Nicotinamide adenine dinucleotide - reduced  (cytosol)
   Genes: WP_010286128.1

24. Glycerol 3 phosphate dehydrogenase  menaquinone 7 (G3PD4)
   Glycerol 3-phosphate + Menaquinone 7 → Dihydroxyacetone phosphate + Menaquinol 7  (cytosol)
   Genes: WP_010286234.1

25. Phospholipase A1 (phosphatidylethanolamine, n-C12:0) (periplasm) (PLIPA1E120pp)
   H2O + Phosphatidylethanolamine (didodecanoyl, n-C12:0) → 2-Acyl-sn-glycero-3-phosphoethanolamine (n-C12:0) + Dodecanoate (n-C12:0) + H+  (periplasm)

26. Phospholipase A1 (phosphatidylethanolamine, n-C14:0) (periplasm) (PLIPA1E140pp)
   H2O + Phosphatidylethanolamine (ditetradecanoyl, n-C14:0) → 2-Acyl-sn-glycero-3-phosphoethanolamine (n-C14:0) + H+ + Tetradecanoate (n-C14:0)  (periplasm)

27. Phospholipase A1 (phosphatidylethanolamine, n-C14:1) (periplasm) (PLIPA1E141pp)
   H2O + Phosphatidylethanolamine (ditetradec-7-enoyl, n-C14:1) → 2-Acyl-sn-glycero-3-phosphoethanolamine (n-C14:1) + H+ + Tetradecenoate (n-C14:1)  (periplasm)

28. Phospholipase A1 (phosphatidylethanolamine, n-C16:0) (periplasm) (PLIPA1E160pp), EC 3.1.1.32
   H2O + Phosphatidylethanolamine (dihexadecanoyl, n-C16:0) → 2-Acyl-sn-glycero-3-phosphoethanolamine (n-C16:0) + H+ + Hexadecanoate (n-C16:0)  (periplasm)

29. Phospholipase A1 (phosphatidylethanolamine, n-C16:1) (periplasm) (PLIPA1E161pp)
   H2O + Phosphatidylethanolamine (dihexadec-9enoyl, n-C16:1) → 2-Acyl-sn-glycero-3-phosphoethanolamine (n-C16:1) + H+ + Hexadecenoate (n-C16:1)  (periplasm)

30. Phospholipase A1 (phosphatidylethanolamine, n-C18:0) (periplasm) (PLIPA1E180pp), EC 3.1.1.32
   H2O + Phosphatidylethanolamine (dioctadecanoyl, n-C18:0) → 2-Acyl-sn-glycero-3-phosphoethanolamine (n-C18:0) + H+ + Octadecanoate (n-C18:0)  (periplasm)

31. Phospholipase A2 (phosphatidate, n-C12:0) (periplasm) (PLIPA2A120pp), EC 3.1.1.4
   H2O + 1,2-didodecanoyl-sn-glycerol 3-phosphate → 1-dodecanoyl-sn-glycerol 3-phosphate + Dodecanoate (n-C12:0) + H+  (periplasm)

32. Lysophospholipase L1 (2-acylglycerophosphotidate, n-C12:0) (periplasm) (LPLIPAL1A120pp), EC 3.1.1.5
   1-dodecanoyl-sn-glycerol 3-phosphate + H2O → Dodecanoate (n-C12:0) + Glycerol 3-phosphate + H+  (periplasm)

33. Phospholipase A2 (phosphatidate, n-C14:0) (periplasm) (PLIPA2A140pp), EC 3.1.1.4
   H2O + 1,2-ditetradecanoyl-sn-glycerol 3-phosphate → 1-tetradecanoyl-sn-glycerol 3-phosphate + H+ + Tetradecanoate (n-C14:0)  (periplasm)

34. Lysophospholipase L1 (2-acylglycerophosphotidate, n-C14:0) (periplasm) (LPLIPAL1A140pp), EC 3.1.1.5
   1-tetradecanoyl-sn-glycerol 3-phosphate + H2O → Glycerol 3-phosphate + H+ + Tetradecanoate (n-C14:0)  (periplasm)

35. Phospholipase A2 (phosphatidate, n-C16:0) (periplasm) (PLIPA2A160pp), EC 3.1.1.4
   H2O + 1,2-dihexadecanoyl-sn-glycerol 3-phosphate → 1-hexadecanoyl-sn-glycerol 3-phosphate + H+ + Hexadecanoate (n-C16:0)  (periplasm)

36. Lysophospholipase L1 (2-acylglycerophosphotidate, n-C16:0) (periplasm) (LPLIPAL1A160pp), EC 3.1.1.5
   1-hexadecanoyl-sn-glycerol 3-phosphate + H2O → Glycerol 3-phosphate + H+ + Hexadecanoate (n-C16:0)  (periplasm)

37. Phospholipase A2 (phosphatidate, n-C16:1) (periplasm) (PLIPA2A161pp)
   H2O + 1,2-dihexadec-9-enoyl-sn-glycerol 3-phosphate → 1-hexadec-9-enoyl-sn-glycerol 3-phosphate + H+ + Hexadecenoate (n-C16:1)  (periplasm)

38. Lysophospholipase L1 (2-acylglycerophosphotidate, n-C16:1) (periplasm) (LPLIPAL1A161pp)
   1-hexadec-9-enoyl-sn-glycerol 3-phosphate + H2O → Glycerol 3-phosphate + H+ + Hexadecenoate (n-C16:1)  (periplasm)

39. Phospholipase A2 (phosphatidate, n-C18:0) (periplasm) (PLIPA2A180pp), EC 3.1.1.4
   H2O + 1,2-dioctadecanoyl-sn-glycerol 3-phosphate → 1-octadecanoyl-sn-glycerol 3-phosphate + H+ + Octadecanoate (n-C18:0)  (periplasm)

40. Lysophospholipase L1 (2-acylglycerophosphotidate, n-C18:0) (periplasm) (LPLIPAL1A180pp), EC 3.1.1.5
   1-octadecanoyl-sn-glycerol 3-phosphate + H2O → Glycerol 3-phosphate + H+ + Octadecanoate (n-C18:0)  (periplasm)

41. Phospholipase A2 (phosphatidate, n-C18:1) (periplasm) (PLIPA2A181pp)
   H2O + 1,2-dioctadec-11-enoyl-sn-glycerol 3-phosphate → 1-octadec-11-enoyl-sn-glycerol 3-phosphate + H+ + Octadecenoate (n-C18:1)  (periplasm)

42. Lysophospholipase L1 (2-acylglycerophosphotidate, n-C18:1) (periplasm) (LPLIPAL1A181pp)
   1-octadec-11-enoyl-sn-glycerol 3-phosphate + H2O → Glycerol 3-phosphate + H+ + Octadecenoate (n-C18:1)  (periplasm)

Genes: WP_010286132.1, WP_010288284.1, WP_010286476.1, WP_010287590.1, WP_010286128.1, WP_010286234.1, WP_010286608.1, WP_010287816.1, WP_010290196.1, WP_010288022.1